NAD(P)/NADPH interconversion in an organism or community that the file does not name
Subsystem of UTI89 (PaulineGHG/aucomana), a genome-scale metabolic model of an organism or community that the file does not name. It holds 3 reactions and 24 genes.

reaction | equation | compartment | EC | gene rule | PMID
NAD-KIN-RXN: probable inorganic polyphosphate/ATP-NAD kinase | NAD+ + ATP => H+ + NADP+ + ADP | cytosol | - | UTI89_C2949 | -
NADH-DEHYDROG-A-RXN: NADH dehydrogenase I | 5 H+ [cytosol] + a ubiquinone [cytosol] + NADH [cytosol] <=> 4 H+ [extracellular] + NAD+ [cytosol] + an ubiquinol [cytosol] | several | - | (UTI89_C2558) or (UTI89_C2560) or (UTI89_C2561) or (UTI89_C1237) or (UTI89_C2565) or (UTI89_C2559) or (UTI89_C2566) or (UTI89_C2557) or (UTI89_C2564) or (UTI89_C2567) or (UTI89_C2556) or (UTI89_C2562) or (UTI89_C2568) or (UTI89_C2563) or (UTI89_C4809 and UTI89_C4620) or (UTI89_C0327) or (UTI89_C0872) or (UTI89_C3398) or (UTI89_C1220) | -
PYRNUTRANSHYDROGEN-RXN: pyridine nucleotide transhydrogenase | NAD+ + NADPH <=> NADP+ + NADH | cytosol | - | (UTI89_C4555) or (UTI89_C1790) or (UTI89_C1791) | -

Genes: UTI89_C2949, UTI89_C2558, UTI89_C2560, UTI89_C2561, UTI89_C1237, UTI89_C2565, UTI89_C2559, UTI89_C2566, UTI89_C2557, UTI89_C2564, UTI89_C2567, UTI89_C2556, UTI89_C2562, UTI89_C2568, UTI89_C2563, UTI89_C4809, UTI89_C4620, UTI89_C0327, UTI89_C0872, UTI89_C3398, UTI89_C1220, UTI89_C4555, UTI89_C1790, UTI89_C1791